wMC1 (hongzhonglu/digital_cell_course): Reactions with no subsystem (part 8 of 8)
Organism: Saccharomyces cerevisiae S288C
2044 reactions and 969 genes.

1803. 6PP-IP5 depyrophosphorylation to IP6 (reversible) (No1) (r_0092_REVNo1)
   7.30994e-06 prot_Q06685 + pmet_r_0092_REV → 6-diphospho-1D-myo-inositol pentakisphosphate + H2O  (cytoplasm)
   Genes: VIP1 [YLR410W]

1804. 6PP-IP5 depyrophosphorylation to IP6 (arm) (arm_r_0092)
   6-diphospho-1D-myo-inositol pentakisphosphate + H2O → pmet_r_0092  (cytoplasm)
   Genes: VIP1 [YLR410W] or DDP1 [YOR163W]

1805. 6PP-IP5 depyrophosphorylation to IP6 (No1) (r_0092No1)
   7.30994e-06 prot_Q06685 + pmet_r_0092 → 2 H+ + myo-inositol hexakisphosphate + phosphate  (cytoplasm)
   Genes: VIP1 [YLR410W]

1806. 6PP-IP5 depyrophosphorylation to IP6 (No2) (r_0092No2)
   0.000347222 prot_Q99321 + pmet_r_0092 → 2 H+ + myo-inositol hexakisphosphate + phosphate  (cytoplasm)
   Genes: DDP1 [YOR163W]

1807. 6PP-IP5 depyrophosphorylation to IP6 (reversible) (No2) (r_0092_REVNo2)
   0.000347222 prot_Q99321 + pmet_r_0092_REV → 6-diphospho-1D-myo-inositol pentakisphosphate + H2O  (cytoplasm)
   Genes: DDP1 [YOR163W]

1808. 4PP-IP5 depyrophosphorylation to IP6 (reversible) (No2) (r_0073_REVNo2)
   0.000347222 prot_Q99321 + pmet_r_0073_REV → 4-diphospho-1D-myo-inositol pentakisphosphate + H2O  (cytoplasm)
   Genes: DDP1 [YOR163W]

1809. 5PP-IP5 pyrophosphorylation to 4,5-PP2-IP4 (No1) (r_0088No1)
   5-diphospho-1D-myo-inositol pentakisphosphate + 2 H+ + phosphate + 7.30994e-06 prot_Q06685 → 4,5-bis(diphospho)-1D-myo-inositol tetrakisphosphate + H2O  (cytoplasm)
   Genes: VIP1 [YLR410W]

1810. 5PP-IP5 pyrophosphorylation to 4,5-PP2-IP4 (reversible) (No1) (r_0088_REVNo1)
   4,5-bis(diphospho)-1D-myo-inositol tetrakisphosphate + H2O + 7.30994e-06 prot_Q06685 → 5-diphospho-1D-myo-inositol pentakisphosphate + 2 H+ + phosphate  (cytoplasm)
   Genes: VIP1 [YLR410W]

1811. 5-diphosphoinositol-1,2,3,4,6-pentakisphosphate diphosphohydrolase (No1) (r_0082No1)
   5-diphospho-1D-myo-inositol pentakisphosphate + H2O + 0.000347222 prot_Q99321 → 2 H+ + myo-inositol hexakisphosphate + phosphate  (cytoplasm)
   Genes: DDP1 [YOR163W]

1812. 5PP-IP5 pyrophosphorylation to 5,6-PP2-IP4 (No1) (r_0089No1)
   5-diphospho-1D-myo-inositol pentakisphosphate + 2 H+ + phosphate + 7.30994e-06 prot_Q06685 → 5,6-bis(diphospho)-1D-myo-inositol tetrakisphosphate + H2O  (cytoplasm)
   Genes: VIP1 [YLR410W]

1813. diphosphoinositol-1,3,4,6-tetrakisphosphate diphosphohydrolase (No1) (r_0357No1)
   5,6-bis(diphospho)-1D-myo-inositol tetrakisphosphate + 3 H2O + 0.000347222 prot_Q99321 → 6 H+ + myo-inositol 1,3,4,5,6-pentakisphosphate + 3 phosphate  (cytoplasm)
   Genes: DDP1 [YOR163W]

1814. 5PP-IP5 pyrophosphorylation to 5,6-PP2-IP4 (reversible) (No1) (r_0089_REVNo1)
   5,6-bis(diphospho)-1D-myo-inositol tetrakisphosphate + H2O + 7.30994e-06 prot_Q06685 → 5-diphospho-1D-myo-inositol pentakisphosphate + 2 H+ + phosphate  (cytoplasm)
   Genes: VIP1 [YLR410W]

1815. draw_prot_Q06702
   34.642 prot_pool → prot_Q06702  (cytoplasm)
   Genes: CDA1 [YLR307W]

1816. draw_prot_Q06703
   35.6928 prot_pool → prot_Q06703  (cytoplasm)
   Genes: CDA2 [YLR308W]

1817. draw_prot_Q06708
   99.7717 prot_pool → prot_Q06708  (cytoplasm)
   Genes: VAC14 [YLR386W]

1818. draw_prot_Q06817
   71.0176 prot_pool → prot_Q06817  (cytoplasm)
   Genes: GRS2 [YPR081C]

1819. glycyl-tRNA synthetase (No2) (r_0512No2)
   pmet_r_0512 + 1.74703e-05 prot_Q06817 → AMP + diphosphate + Gly-tRNA(Gly)  (cytoplasm)
   Genes: GRS2 [YPR081C]

1820. draw_prot_Q06892
   46.2464 prot_pool → prot_Q06892  (cytoplasm)
   Genes: POS5 [YPL188W]

1821. draw_prot_Q07471
   68.3657 prot_pool → prot_Q07471  (cytoplasm)
   Genes: THI3 [YDL080C]

1822. 3-methyl-2-oxopentanoate decarboxylase (No1) (r_0064No1)
   pmet_r_0064 + 0.00146199 prot_Q07471 → 2-methylbutanal + carbon dioxide  (cytoplasm)
   Genes: THI3 [YDL080C]

1823. draw_prot_Q07500
   61.6585 prot_pool → prot_Q07500  (cytoplasm)
   Genes: NDE2 [YDL085W]

1824. draw_prot_Q07540
   19.49 prot_pool → prot_Q07540  (cytoplasm)
   Genes: YFH1 [YDL120W]

1825. draw_prot_Q07560
   32.0194 prot_pool → prot_Q07560  (cytoplasm)
   Genes: CRD1 [YDL142C]

1826. draw_prot_Q07648
   16.7453 prot_pool → prot_Q07648  (cytoplasm)
   Genes: DTD1 [YDL219W]

1827. draw_prot_Q07729
   55.2029 prot_pool → prot_Q07729  (cytoplasm)
   Genes: GUD1 [YDL238C]

1828. draw_prot_Q07747
   36.9766 prot_pool → prot_Q07747  (cytoplasm)
   Genes: AAD4 [YDL243C]

1829. draw_prot_Q07786
   38.096 prot_pool → prot_Q07786  (cytoplasm)
   Genes: SOR2 [YDL246C]

1830. D-sorbitol dehydrogenase (D-fructose producing) (No1) (r_0323No1)
   pmet_r_0323 + 1.72533e-06 prot_Q07786 → D-fructose + H+ + NADH  (cytoplasm)
   Genes: SOR2 [YDL246C]

1831. D-Iditol:NAD+ 2-oxidoreductase (No1) (r_4221No1)
   NAD + L-iditol + 1.72533e-06 prot_Q07786 → H+ + L-sorbose + NADH  (cytoplasm)
   Genes: SOR2 [YDL246C]

1832. D-Iditol:NAD+ 2-oxidoreductase (reversible) (No1) (r_4221_REVNo1)
   H+ + L-sorbose + NADH + 1.72533e-06 prot_Q07786 → NAD + L-iditol  (cytoplasm)
   Genes: SOR2 [YDL246C]

1833. draw_prot_Q07804
   66.507 prot_pool → prot_Q07804  (cytoplasm)
   Genes: YEH1 [YLL012W]

1834. draw_prot_Q07830
   115.633 prot_pool → prot_Q07830  (cytoplasm)
   Genes: GPI13 [YLL031C]

1835. draw_prot_Q07923
   21.2804 prot_pool → prot_Q07923  (cytoplasm)
   Genes: LOT6 [YLR011W]

1836. draw_prot_Q07938
   37.8562 prot_pool → prot_Q07938  (cytoplasm)
   Genes: MEU1 [YLR017W]

1837. draw_prot_Q07950
   62.4459 prot_pool → prot_Q07950  (cytoplasm)
   Genes: YEH2 [YLR020C]

1838. draw_prot_Q07993
   38.5999 prot_pool → prot_Q07993  (cytoplasm)
   Genes: XYL2 [YLR070C]

1839. draw_prot_Q08108
   75.0763 prot_pool → prot_Q08108  (cytoplasm)
   Genes: PLB3 [YOL011W]

1840. draw_prot_Q08220
   55.8145 prot_pool → prot_Q08220  (cytoplasm)
   Genes: GSH2 [YOL049W]

1841. draw_prot_Q08224
   61.2685 prot_pool → prot_Q08224  (cytoplasm)
   Genes: THI20 [YOL055C]

1842. hydroxymethylpyrimidine kinase (ATP) (No1) (r_0561No1)
   pmet_r_0561 + 0.000645995 prot_Q08224 → 4-amino-2-methyl-5-phosphomethylpyrimidine + ADP + H+  (cytoplasm)
   Genes: THI20 [YOL055C]

1843. phosphomethylpyrimidine kinase (No1) (r_0903No1)
   0.000645995 prot_Q08224 + pmet_r_0903 → 4-amino-2-methyl-5-diphosphomethylpyrimidine + ADP  (cytoplasm)
   Genes: THI20 [YOL055C]

1844. draw_prot_Q08227
   43.7984 prot_pool → prot_Q08227  (cytoplasm)
   Genes: INP54 [YOL065C]

1845. draw_prot_Q08234
   145.071 prot_pool → prot_Q08234  (cytoplasm)
   Genes: YOL075C

1846. Broad-range acid phosphatase DET1 (EC 3.1.3.-) (Decreased ergosterol transport protein 1) (No2) (r_4225No2)
   pmet_r_4225 + 1.47754e-06 prot_Q08234 → ADP + H+ + phosphate + sterols  (cytoplasm)
   Genes: YOL075C

1847. Broad-range acid phosphatase DET1 (EC 3.1.3.-) (Decreased ergosterol transport protein 1) (reversible) (arm) (arm_r_4225_REV)
   ADP + H+ + phosphate + sterols → pmet_r_4225_REV  (cytoplasm)
   Genes: DET1 [YDR051C] or YOL075C

1848. draw_prot_Q08295
   68.6237 prot_pool → prot_Q08295  (cytoplasm)
   Genes: IMA2 [YOL157C]

1849. draw_prot_Q08361
   15.7217 prot_pool → prot_Q08361  (cytoplasm)
   Genes: AAD15 [YOL165C]

1850. draw_prot_Q08438
   73.6486 prot_pool → prot_Q08438  (cytoplasm)
   Genes: VHS3 [YOR054C]

1851. draw_prot_Q08548
   72.2271 prot_pool → prot_Q08548  (cytoplasm)
   Genes: ALE1 [YOR175C]

1852. draw_prot_Q08558
   30.0575 prot_pool → prot_Q08558  (cytoplasm)
   Genes: DCI1 [YOR180C]

1853. draw_prot_Q08645
   62.1507 prot_pool → prot_Q08645  (cytoplasm)
   Genes: MET7 [YOR241W]

1854. tetrahydrofolate:L-glutamate gamma-ligase (ADP-forming) (No2) (r_1031No2)
   pmet_r_1031 + 0.000138889 prot_Q08645 → 5,6,7,8-tetrahydrofolyl-L-glutamic acid + ADP + H+ + phosphate  (cytoplasm)
   Genes: MET7 [YOR241W]

1855. tetrahydrofolate:L-glutamate gamma-ligase (ADP-forming) (reversible) (No2) (r_1031_REVNo2)
   0.000138889 prot_Q08645 + pmet_r_1031_REV → ATP + L-glutamate + THF  (cytoplasm)
   Genes: MET7 [YOR241W]

1856. draw_prot_Q08650
   47.7107 prot_pool → prot_Q08650  (cytoplasm)
   Genes: DGA1 [YOR245C]

1857. draw_prot_Q08686
   34.2186 prot_pool → prot_Q08686  (cytoplasm)
   Genes: TUM1 [YOR251C]

1858. draw_prot_Q08742
   16.6971 prot_pool → prot_Q08742  (cytoplasm)
   Genes: RDL2 [YOR286W]

1859. draw_prot_Q08905
   80.5882 prot_pool → prot_Q08905  (cytoplasm)
   Genes: FRE3 [YOR381W]

1860. Fe(II):NADP+ oxidoreductase (No6) (r_4275No6)
   pmet_r_4275 + 0.000138889 prot_Q08905 → H+ + 2 iron(2+) + NADP(+)  (cytoplasm)
   Genes: FRE3 [YOR381W]

1861. draw_prot_Q08908
   80.2914 prot_pool → prot_Q08908  (cytoplasm)
   Genes: FRE5 [YOR384W]

1862. Fe(II):NADP+ oxidoreductase (No7) (r_4275No7)
   pmet_r_4275 + 0.000138889 prot_Q08908 → H+ + 2 iron(2+) + NADP(+)  (cytoplasm)
   Genes: FRE5 [YOR384W]

1863. draw_prot_Q08911
   41.7138 prot_pool → prot_Q08911  (cytoplasm)
   Genes: FDH1 [YOR388C]

1864. draw_prot_Q08914
   25.9261 prot_pool → prot_Q08914  (cytoplasm)
   Genes: HSP33 [YOR391C]

1865. draw_prot_Q08959
   37.0694 prot_pool → prot_Q08959  (cytoplasm)
   Genes: PGC1 [YPL206C]

1866. draw_prot_Q08975
   61.3336 prot_pool → prot_Q08975  (cytoplasm)
   Genes: THI21 [YPL258C]

1867. hydroxymethylpyrimidine kinase (ATP) (No2) (r_0561No2)
   pmet_r_0561 + 0.000645995 prot_Q08975 → 4-amino-2-methyl-5-phosphomethylpyrimidine + ADP + H+  (cytoplasm)
   Genes: THI21 [YPL258C]

1868. phosphomethylpyrimidine kinase (No2) (r_0903No2)
   0.000645995 prot_Q08975 + pmet_r_0903 → 4-amino-2-methyl-5-diphosphomethylpyrimidine + ADP  (cytoplasm)
   Genes: THI21 [YPL258C]

1869. draw_prot_Q08985
   36.6681 prot_pool → prot_Q08985  (cytoplasm)
   Genes: SAM4 [YPL273W]

1870. homocysteine S-methyltransferase (No2) (r_0544No2)
   pmet_r_0544 + 0.000730994 prot_Q08985 → H+ + L-methionine + S-adenosyl-L-homocysteine  (cytoplasm)
   Genes: SAM4 [YPL273W]

1871. draw_prot_Q08992
   25.9401 prot_pool → prot_Q08992  (cytoplasm)
   Genes: HSP32 [YPL280W]

1872. draw_prot_Q10740
   77.3519 prot_pool → prot_Q10740  (cytoplasm)
   Genes: LAP2 [YNL045W]

1873. leukotriene A4 hydrolase (No1) (r_0703No1)
   H2O + leukotriene A4 + 1.38198e-05 prot_Q10740 → (5S,6S)-di-HETE  (cytoplasm)
   Genes: LAP2 [YNL045W]

1874. leukotriene A4 hydrolase (reversible) (No1) (r_0703_REVNo1)
   (5S,6S)-di-HETE + 5.34188e-05 prot_Q10740 → H2O + leukotriene A4  (cytoplasm)
   Genes: LAP2 [YNL045W]

1875. leukotriene A4 hydrolase (No1) (r_0705No1)
   H2O + leukotriene A4 + 1.38198e-05 prot_Q10740 → Delta(6)-trans,Delta(8)-cis-leukotriene B4  (cytoplasm)
   Genes: LAP2 [YNL045W]

1876. leukotriene A4 hydrolase (reversible) (No1) (r_0705_REVNo1)
   Delta(6)-trans,Delta(8)-cis-leukotriene B4 + 5.34188e-05 prot_Q10740 → H2O + leukotriene A4  (cytoplasm)
   Genes: LAP2 [YNL045W]

1877. leukotriene A4 hydrolase (No1) (r_0707No1)
   H2O + leukotriene A4 + 1.38198e-05 prot_Q10740 → leukotriene B4  (cytoplasm)
   Genes: LAP2 [YNL045W]

1878. leukotriene A4 hydrolase (reversible) (No1) (r_0707_REVNo1)
   leukotriene B4 + 5.34188e-05 prot_Q10740 → H2O + leukotriene A4  (cytoplasm)
   Genes: LAP2 [YNL045W]

1879. draw_prot_Q12001
   62.7824 prot_pool → prot_Q12001  (cytoplasm)
   Genes: ALG6 [YOR002W]

1880. draw_prot_Q12031
   64.9752 prot_pool → prot_Q12031  (cytoplasm)
   Genes: ICL2 [YPR006C]

1881. draw_prot_Q12036
   19.9729 prot_pool → prot_Q12036  (cytoplasm)
   Genes: PPT2 [YPL148C]

1882. draw_prot_Q12040
   26.1762 prot_pool → prot_Q12040  (cytoplasm)
   Genes: YOR283W

1883. phosphoglycerate mutase (No1) (r_0893No1)
   pmet_r_0893 + 3.33467e-07 prot_Q12040 → 2-phospho-D-glyceric acid  (cytoplasm)
   Genes: YOR283W

1884. phosphoglycerate mutase (reversible) (No1) (r_0893_REVNo1)
   3.33467e-07 prot_Q12040 + pmet_r_0893_REV → 3-phosphonato-D-glycerate(3-)  (cytoplasm)
   Genes: YOR283W

1885. draw_prot_Q12043
   84.7151 prot_pool → prot_Q12043  (cytoplasm)
   Genes: TGL5 [YOR081C]

1886. draw_prot_Q12051
   38.6511 prot_pool → prot_Q12051  (cytoplasm)
   Genes: BTS1 [YPL069C]

1887. draw_prot_Q12055
   22.7229 prot_pool → prot_Q12055  (cytoplasm)
   Genes: FAP7 [YDL166C]

1888. adenylate kinase (No1) (r_0148No1)
   pmet_r_0148 + 5.55556e-06 prot_Q12055 → 2 ADP  (cytoplasm)
   Genes: FAP7 [YDL166C]

1889. draw_prot_Q12068
   38.169 prot_pool → prot_Q12068  (cytoplasm)
   Genes: GRE2 [YOL151W]

1890. L-lactaldehyde:NADP+ 1-oxidoreductase (No2) (r_0688No2)
   pmet_r_0688 + 7.56888e-05 prot_Q12068 → (S)-lactaldehyde + NADP(+)  (cytoplasm)
   Genes: GRE2 [YOL151W]

1891. draw_prot_Q12074
   33.3236 prot_pool → prot_Q12074  (cytoplasm)
   Genes: SPE3 [YPR069C]

1892. draw_prot_Q12084
   26.5948 prot_pool → prot_Q12084  (cytoplasm)
   Genes: DAS2 [YDR020C]

1893. uridine kinase (ATP:uridine) (No1) (r_1077No1)
   pmet_r_1077 + 8.68056e-05 prot_Q12084 → ADP + H+ + UMP  (cytoplasm)
   Genes: DAS2 [YDR020C]

1894. uridine kinase (GTP:uridine) (No1) (r_1078No1)
   8.68056e-05 prot_Q12084 + pmet_r_1078 → GDP + H+ + UMP  (cytoplasm)
   Genes: DAS2 [YDR020C]

1895. draw_prot_Q12109
   49.3497 prot_pool → prot_Q12109  (cytoplasm)
   Genes: WRS1 [YOL097C]

1896. draw_prot_Q12122
   48.5937 prot_pool → prot_Q12122  (cytoplasm)
   Genes: LYS21 [YDL131W]

1897. draw_prot_Q12154
   39.3533 prot_pool → prot_Q12154  (cytoplasm)
   Genes: GET3 [YDL100C]

1898. draw_prot_Q12165
   17.0202 prot_pool → prot_Q12165  (cytoplasm)
   Genes: ATP16 [YDL004W]

1899. draw_prot_Q12166
   67.1995 prot_pool → prot_Q12166  (cytoplasm)
   Genes: LEU9 [YOR108W]

1900. 2-isopropylmalate synthase (No2) (r_0024No2)
   pmet_r_0024 + 2.01434e-05 prot_Q12166 → 2-isopropylmalate + coenzyme A + H+  (cytoplasm)
   Genes: LEU9 [YOR108W]

1901. draw_prot_Q12178
   17.5068 prot_pool → prot_Q12178  (cytoplasm)
   Genes: FCY1 [YPR062W]

1902. draw_prot_Q12184
   18.9323 prot_pool → prot_Q12184  (cytoplasm)
   Genes: YAH1 [YPL252C]

1903. draw_prot_Q12189
   28.2578 prot_pool → prot_Q12189  (cytoplasm)
   Genes: RKI1 [YOR095C]

1904. draw_prot_Q12198
   64.2224 prot_pool → prot_Q12198  (cytoplasm)
   Genes: HSU1 [YLL058W]

1905. O-succinylhomoserine lyase (L-cysteine) (No1) (r_0815No1)
   pmet_r_0815 + 2.29568e-06 prot_Q12198 → H+ + L-cystathionine + succinate  (cytoplasm)
   Genes: HSU1 [YLL058W]

1906. O-succinylhomoserine lyase (L-cysteine) (reversible) (No1) (r_0815_REVNo1)
   2.29568e-06 prot_Q12198 + pmet_r_0815_REV → L-cysteine + O-succinyl-L-homoserine  (cytoplasm)
   Genes: HSU1 [YLL058W]

1907. draw_prot_Q12205
   96.9963 prot_pool → prot_Q12205  (cytoplasm)
   Genes: MNL2 [YLR057W]

1908. draw_prot_Q12209
   78.9478 prot_pool → prot_Q12209  (cytoplasm)
   Genes: FRE8 [YLR047C]

1909. Fe(II):NADP+ oxidoreductase (No1) (r_4275No1)
   pmet_r_4275 + 7.08617e-05 prot_Q12209 → H+ + 2 iron(2+) + NADP(+)  (cytoplasm)
   Genes: FRE8 [YLR047C]

1910. draw_prot_Q12211
   62.1418 prot_pool → prot_Q12211  (cytoplasm)
   Genes: PUS1 [YPL212C]

1911. draw_prot_Q12233
   12.9209 prot_pool → prot_Q12233  (cytoplasm)
   Genes: ATP20 [YPR020W]

1912. draw_prot_Q12246
   69.6386 prot_pool → prot_Q12246  (cytoplasm)
   Genes: LCB4 [YOR171C]

1913. draw_prot_Q12265
   53.5044 prot_pool → prot_Q12265  (cytoplasm)
   Genes: PRS5 [YOL061W]

1914. draw_prot_Q12271
   124.576 prot_pool → prot_Q12271  (cytoplasm)
   Genes: INP53 [YOR109W]

1915. PI 3-P phosphatase (1-16:0, 2-16:1), cytoplasm (No3) (r_3120No3)
   2.52525e-05 prot_Q12271 + pmet_r_3120 → phosphate + 1-phosphatidyl-1D-myo-inositol (1-16:0, 2-16:1)  (cytoplasm)
   Genes: INP53 [YOR109W]

1916. PI 3-P phosphatase (1-16:1, 2-16:1), cytoplasm (No3) (r_3121No3)
   2.52525e-05 prot_Q12271 + pmet_r_3121 → phosphate + 1-phosphatidyl-1D-myo-inositol (1-16:1, 2-16:1)  (cytoplasm)
   Genes: INP53 [YOR109W]

1917. PI 3-P phosphatase (1-18:0, 2-16:1), cytoplasm (No3) (r_3122No3)
   2.52525e-05 prot_Q12271 + pmet_r_3122 → phosphate + 1-phosphatidyl-1D-myo-inositol (1-18:0, 2-16:1)  (cytoplasm)
   Genes: INP53 [YOR109W]

1918. PI 3-P phosphatase (1-18:1, 2-16:1), cytoplasm (No3) (r_3123No3)
   2.52525e-05 prot_Q12271 + pmet_r_3123 → phosphate + 1-phosphatidyl-1D-myo-inositol (1-18:1, 2-16:1)  (cytoplasm)
   Genes: INP53 [YOR109W]

1919. PI 3-P phosphatase (1-16:0, 2-18:1), cytoplasm (No3) (r_3124No3)
   2.52525e-05 prot_Q12271 + pmet_r_3124 → phosphate + 1-phosphatidyl-1D-myo-inositol (1-16:0, 2-18:1)  (cytoplasm)
   Genes: INP53 [YOR109W]

1920. PI 3-P phosphatase (1-16:1, 2-18:1), cytoplasm (No3) (r_3125No3)
   2.52525e-05 prot_Q12271 + pmet_r_3125 → phosphate + 1-phosphatidyl-1D-myo-inositol (1-16:1, 2-18:1)  (cytoplasm)
   Genes: INP53 [YOR109W]

1921. PI 3-P phosphatase (1-18:0, 2-18:1), cytoplasm (No3) (r_3126No3)
   2.52525e-05 prot_Q12271 + pmet_r_3126 → phosphate + 1-phosphatidyl-1D-myo-inositol (1-18:0, 2-18:1)  (cytoplasm)
   Genes: INP53 [YOR109W]

1922. PI 3-P phosphatase (1-18:1, 2-18:1), cytoplasm (No3) (r_3127No3)
   2.52525e-05 prot_Q12271 + pmet_r_3127 → phosphate + 1-phosphatidyl-1D-myo-inositol (1-18:1, 2-18:1)  (cytoplasm)
   Genes: INP53 [YOR109W]

1923. PI 4-P phosphatase (1-16:0, 2-16:1), cytoplasm (No2) (r_3152No2)
   2.52525e-05 prot_Q12271 + pmet_r_3152 → phosphate + 1-phosphatidyl-1D-myo-inositol (1-16:0, 2-16:1)  (cytoplasm)
   Genes: INP53 [YOR109W]

1924. PI 4-P phosphatase (1-16:1, 2-16:1), cytoplasm (No2) (r_3153No2)
   2.52525e-05 prot_Q12271 + pmet_r_3153 → phosphate + 1-phosphatidyl-1D-myo-inositol (1-16:1, 2-16:1)  (cytoplasm)
   Genes: INP53 [YOR109W]

1925. PI 4-P phosphatase (1-18:0, 2-16:1), cytoplasm (No2) (r_3154No2)
   2.52525e-05 prot_Q12271 + pmet_r_3154 → phosphate + 1-phosphatidyl-1D-myo-inositol (1-18:0, 2-16:1)  (cytoplasm)
   Genes: INP53 [YOR109W]

1926. PI 4-P phosphatase (1-18:1, 2-16:1), cytoplasm (No2) (r_3155No2)
   2.52525e-05 prot_Q12271 + pmet_r_3155 → phosphate + 1-phosphatidyl-1D-myo-inositol (1-18:1, 2-16:1)  (cytoplasm)
   Genes: INP53 [YOR109W]

1927. PI 4-P phosphatase (1-16:0, 2-18:1), cytoplasm (No2) (r_3156No2)
   2.52525e-05 prot_Q12271 + pmet_r_3156 → phosphate + 1-phosphatidyl-1D-myo-inositol (1-16:0, 2-18:1)  (cytoplasm)
   Genes: INP53 [YOR109W]

1928. PI 4-P phosphatase (1-16:1, 2-18:1), cytoplasm (No2) (r_3157No2)
   2.52525e-05 prot_Q12271 + pmet_r_3157 → phosphate + 1-phosphatidyl-1D-myo-inositol (1-16:1, 2-18:1)  (cytoplasm)
   Genes: INP53 [YOR109W]

1929. PI 4-P phosphatase (1-18:0, 2-18:1), cytoplasm (No2) (r_3158No2)
   2.52525e-05 prot_Q12271 + pmet_r_3158 → phosphate + 1-phosphatidyl-1D-myo-inositol (1-18:0, 2-18:1)  (cytoplasm)
   Genes: INP53 [YOR109W]

1930. PI 4-P phosphatase (1-18:1, 2-18:1), cytoplasm (No2) (r_3159No2)
   2.52525e-05 prot_Q12271 + pmet_r_3159 → phosphate + 1-phosphatidyl-1D-myo-inositol (1-18:1, 2-18:1)  (cytoplasm)
   Genes: INP53 [YOR109W]

1931. PI 3,5-P2 phosphatase (1-16:0, 2-16:1), cytoplasm (No2) (r_3184No2)
   2.52525e-05 prot_Q12271 + pmet_r_3184 → phosphate + 1-phosphatidyl-1D-myo-inositol 3-phosphate (1-16:0, 2-16:1)  (cytoplasm)
   Genes: INP53 [YOR109W]

1932. PI 3,5-P2 phosphatase (1-16:1, 2-16:1), cytoplasm (No2) (r_3185No2)
   2.52525e-05 prot_Q12271 + pmet_r_3185 → phosphate + 1-phosphatidyl-1D-myo-inositol 3-phosphate (1-16:1, 2-16:1)  (cytoplasm)
   Genes: INP53 [YOR109W]

1933. PI 3,5-P2 phosphatase (1-18:0, 2-16:1), cytoplasm (No2) (r_3186No2)
   2.52525e-05 prot_Q12271 + pmet_r_3186 → phosphate + 1-phosphatidyl-1D-myo-inositol 3-phosphate (1-18:0, 2-16:1)  (cytoplasm)
   Genes: INP53 [YOR109W]

1934. PI 3,5-P2 phosphatase (1-18:1, 2-16:1), cytoplasm (No2) (r_3187No2)
   2.52525e-05 prot_Q12271 + pmet_r_3187 → phosphate + 1-phosphatidyl-1D-myo-inositol 3-phosphate (1-18:1, 2-16:1)  (cytoplasm)
   Genes: INP53 [YOR109W]

1935. PI 3,5-P2 phosphatase (1-16:0, 2-18:1), cytoplasm (No2) (r_3188No2)
   2.52525e-05 prot_Q12271 + pmet_r_3188 → phosphate + 1-phosphatidyl-1D-myo-inositol 3-phosphate (1-16:0, 2-18:1)  (cytoplasm)
   Genes: INP53 [YOR109W]

1936. PI 3,5-P2 phosphatase (1-16:1, 2-18:1), cytoplasm (No2) (r_3189No2)
   2.52525e-05 prot_Q12271 + pmet_r_3189 → phosphate + 1-phosphatidyl-1D-myo-inositol 3-phosphate (1-16:1, 2-18:1)  (cytoplasm)
   Genes: INP53 [YOR109W]

1937. PI 3,5-P2 phosphatase (1-18:0, 2-18:1), cytoplasm (No2) (r_3190No2)
   2.52525e-05 prot_Q12271 + pmet_r_3190 → phosphate + 1-phosphatidyl-1D-myo-inositol 3-phosphate (1-18:0, 2-18:1)  (cytoplasm)
   Genes: INP53 [YOR109W]

1938. PI 3,5-P2 phosphatase (1-18:1, 2-18:1), cytoplasm (No2) (r_3191No2)
   2.52525e-05 prot_Q12271 + pmet_r_3191 → phosphate + 1-phosphatidyl-1D-myo-inositol 3-phosphate (1-18:1, 2-18:1)  (cytoplasm)
   Genes: INP53 [YOR109W]

1939. PI 4,5-P2 phosphatase (1-16:0, 2-16:1), cytoplasm (No3) (r_3200No3)
   2.52525e-05 prot_Q12271 + pmet_r_3200 → phosphate + 1-phosphatidyl-1D-myo-inositol 4-phosphate (1-16:0, 2-16:1)  (cytoplasm)
   Genes: INP53 [YOR109W]

1940. PI 4,5-P2 phosphatase (1-16:1, 2-16:1), cytoplasm (No3) (r_3201No3)
   2.52525e-05 prot_Q12271 + pmet_r_3201 → phosphate + 1-phosphatidyl-1D-myo-inositol 4-phosphate (1-16:1, 2-16:1)  (cytoplasm)
   Genes: INP53 [YOR109W]

1941. PI 4,5-P2 phosphatase (1-18:0, 2-16:1), cytoplasm (No3) (r_3202No3)
   2.52525e-05 prot_Q12271 + pmet_r_3202 → phosphate + 1-phosphatidyl-1D-myo-inositol 4-phosphate (1-18:0, 2-16:1)  (cytoplasm)
   Genes: INP53 [YOR109W]

1942. PI 4,5-P2 phosphatase (1-18:1, 2-16:1), cytoplasm (No3) (r_3203No3)
   2.52525e-05 prot_Q12271 + pmet_r_3203 → phosphate + 1-phosphatidyl-1D-myo-inositol 4-phosphate (1-18:1, 2-16:1)  (cytoplasm)
   Genes: INP53 [YOR109W]

1943. PI 4,5-P2 phosphatase (1-16:0, 2-18:1), cytoplasm (No3) (r_3204No3)
   2.52525e-05 prot_Q12271 + pmet_r_3204 → phosphate + 1-phosphatidyl-1D-myo-inositol 4-phosphate (1-16:0, 2-18:1)  (cytoplasm)
   Genes: INP53 [YOR109W]

1944. PI 4,5-P2 phosphatase (1-16:1, 2-18:1), cytoplasm (No3) (r_3205No3)
   2.52525e-05 prot_Q12271 + pmet_r_3205 → phosphate + 1-phosphatidyl-1D-myo-inositol 4-phosphate (1-16:1, 2-18:1)  (cytoplasm)
   Genes: INP53 [YOR109W]

1945. PI 4,5-P2 phosphatase (1-18:0, 2-18:1), cytoplasm (No3) (r_3206No3)
   2.52525e-05 prot_Q12271 + pmet_r_3206 → phosphate + 1-phosphatidyl-1D-myo-inositol 4-phosphate (1-18:0, 2-18:1)  (cytoplasm)
   Genes: INP53 [YOR109W]

1946. PI 4,5-P2 phosphatase (1-18:1, 2-18:1), cytoplasm (No3) (r_3207No3)
   2.52525e-05 prot_Q12271 + pmet_r_3207 → phosphate + 1-phosphatidyl-1D-myo-inositol 4-phosphate (1-18:1, 2-18:1)  (cytoplasm)
   Genes: INP53 [YOR109W]

1947. draw_prot_Q12283
   40.7069 prot_pool → prot_Q12283  (cytoplasm)
   Genes: MCT1 [YOR221C]

1948. draw_prot_Q12305
   15.4131 prot_pool → prot_Q12305  (cytoplasm)
   Genes: RDL1 [YOR285W]

1949. draw_prot_Q12320
   32.3385 prot_pool → prot_Q12320  (cytoplasm)
   Genes: GLO4 [YOR040W]

1950. draw_prot_Q12333
   70.9047 prot_pool → prot_Q12333  (cytoplasm)
   Genes: FRE7 [YOL152W]

1951. Fe(II):NADP+ oxidoreductase (No5) (r_4275No5)
   pmet_r_4275 + 0.000138889 prot_Q12333 → H+ + 2 iron(2+) + NADP(+)  (cytoplasm)
   Genes: FRE7 [YOL152W]

1952. draw_prot_Q12349
   14.1276 prot_pool → prot_Q12349  (cytoplasm)
   Genes: ATP14 [YLR295C]

1953. draw_prot_Q12358
   46.9822 prot_pool → prot_Q12358  (cytoplasm)
   Genes: JLP1 [YLL057C]

1954. draw_prot_Q12362
   67.035 prot_pool → prot_Q12362  (cytoplasm)
   Genes: RIB2 [YOL066C]

1955. draw_prot_Q12382
   32.8398 prot_pool → prot_Q12382  (cytoplasm)
   Genes: DGK1 [YOR311C]

1956. draw_prot_Q12385
   45.1402 prot_pool → prot_Q12385  (cytoplasm)
   Genes: ICT1 [YLR099C]

1957. draw_prot_Q12390
   26.3393 prot_pool → prot_Q12390  (cytoplasm)
   Genes: GTT2 [YLL060C]

1958. draw_prot_Q12428
   57.683 prot_pool → prot_Q12428  (cytoplasm)
   Genes: PDH1 [YPR002W]

1959. draw_prot_Q12429
   77.9398 prot_pool → prot_Q12429  (cytoplasm)
   Genes: DPH6 [YLR143W]

1960. diphthine:ammonia ligase (AMP-forming) (No1) (r_4278No1)
   ammonium + ATP + Peptide diphthine + 5.27093e-06 prot_Q12429 → AMP + diphosphate + H+ + Peptide diphthamide  (cytoplasm)
   Genes: DPH6 [YLR143W]

1961. draw_prot_Q12447
   21.9472 prot_pool → prot_Q12447  (cytoplasm)
   Genes: PAA1 [YDR071C]

1962. draw_prot_Q12452
   39.7242 prot_pool → prot_Q12452  (cytoplasm)
   Genes: ERG27 [YLR100W]

1963. draw_prot_Q12455
   34.0904 prot_pool → prot_Q12455  (cytoplasm)
   Genes: SPE4 [YLR146C]

1964. draw_prot_Q12458
   34.7546 prot_pool → prot_Q12458  (cytoplasm)
   Genes: YPR1 [YDR368W]

1965. alcohol dehydrogenase (glycerol, NADP) (No1) (r_0164No1)
   pmet_r_0164 + 2.36407e-06 prot_Q12458 → glycerol + NADP(+)  (cytoplasm)
   Genes: YPR1 [YDR368W]

1966. aldehyde dehydrogenase (2-methylbutanol, NADP) (No2) (r_0168No2)
   2.36407e-06 prot_Q12458 + pmet_r_0168 → 2-methylbutanol + NADP(+)  (cytoplasm)
   Genes: YPR1 [YDR368W]

1967. draw_prot_Q12471
   45.317 prot_pool → prot_Q12471  (cytoplasm)
   Genes: PFK27 [YOL136C]

1968. 6-phosphofructo-2-kinase (No2) (r_0090No2)
   pmet_r_0090 + 0.00198413 prot_Q12471 → ADP + beta-D-fructose 2,6-bisphosphate + H+  (cytoplasm)
   Genes: PFK27 [YOL136C]

1969. draw_prot_Q12473
   81.9882 prot_pool → prot_Q12473  (cytoplasm)
   Genes: FRE6 [YLL051C]

1970. draw_prot_Q12494
   119.549 prot_pool → prot_Q12494  (cytoplasm)
   Genes: KCS1 [YDR017C]

1971. draw_prot_Q12524
   39.7544 prot_pool → prot_Q12524  (cytoplasm)
   Genes: PCD1 [YLR151C]

1972. draw_prot_Q12525
   36.7144 prot_pool → prot_Q12525  (cytoplasm)
   Genes: MHT1 [YLL062C]

1973. homocysteine S-methyltransferase (No1) (r_0544No1)
   pmet_r_0544 + 0.000730994 prot_Q12525 → H+ + L-methionine + S-adenosyl-L-homocysteine  (cytoplasm)
   Genes: MHT1 [YLL062C]

1974. draw_prot_Q12674
   188.317 prot_pool → prot_Q12674  (cytoplasm)
   Genes: DNF3 [YMR162C]

1975. draw_prot_Q12676
   47.8506 prot_pool → prot_Q12676  (cytoplasm)
   Genes: FOL3 [YMR113W]

1976. draw_prot_Q12680
   238.099 prot_pool → prot_Q12680  (cytoplasm)
   Genes: GLT1 [YDL171C]

1977. draw_prot_Q12691
   120.295 prot_pool → prot_Q12691  (cytoplasm)
   Genes: ENA5 [YDR038C]

1978. draw_prot_Q12746
   35.2869 prot_pool → prot_Q12746  (cytoplasm)
   Genes: PGA3 [YML125C]

1979. draw_prot_Q3E731
   11.1054 prot_pool → prot_Q3E731  (cytoplasm)
   Genes: COX19 [YLL018C-A]

1980. draw_prot_Q3E790
   9.5791 prot_pool → prot_Q3E790  (cytoplasm)
   Genes: TSC3 [YBR058C-A]

1981. draw_prot_Q99190
   36.7673 prot_pool → prot_Q99190  (cytoplasm)
   Genes: TSC13 [YDL015C]

1982. draw_prot_Q99258
   22.5675 prot_pool → prot_Q99258  (cytoplasm)
   Genes: RIB3 [YDR487C]

1983. draw_prot_Q99288
   39.1716 prot_pool → prot_Q99288  (cytoplasm)
   Genes: DET1 [YDR051C]

1984. Broad-range acid phosphatase DET1 (EC 3.1.3.-) (Decreased ergosterol transport protein 1) (No1) (r_4225No1)
   pmet_r_4225 + 1.47754e-06 prot_Q99288 → ADP + H+ + phosphate + sterols  (cytoplasm)
   Genes: DET1 [YDR051C]

1985. draw_prot_Q99312
   51.3295 prot_pool → prot_Q99312  (cytoplasm)
   Genes: ISN1 [YOR155C]

1986. draw_prot_Q99321
   21.5722 prot_pool → prot_Q99321  (cytoplasm)
   Genes: DDP1 [YOR163W]

1987. glutathione peroxidase, mitochondria (r_0484)
   2 glutathione + hydrogen peroxide → glutathione disulfide + 2 H2O  (mitochondrion)
   Genes: GRX5 [YPL059W]

1988. glutathione peroxidase, mitochondria (reversible) (r_0484_REV)
   glutathione disulfide + 2 H2O → 2 glutathione + hydrogen peroxide  (mitochondrion)
   Genes: GRX5 [YPL059W]

1989. spontaneous cis-aconitate(3-) to trans-aconitate (r_1008)
   cis-aconitate → trans-aconitate  (mitochondrion)

1990. spontaneous cis-aconitate(3-) to trans-aconitate (reversible) (r_1008_REV)
   trans-aconitate → cis-aconitate  (mitochondrion)

1991. spontaneous cis-aconitate(3-) to trans-aconitate (r_1009)
   cis-aconitate → trans-aconitate  (cytoplasm)

1992. spontaneous cis-aconitate(3-) to trans-aconitate (reversible) (r_1009_REV)
   trans-aconitate → cis-aconitate  (cytoplasm)

1993. fatty-acid--CoA ligase (behenate), ER membrane (r_2213)
   coenzyme A + ATP + behenate → docosanoyl-CoA + AMP + diphosphate  (endoplasmic reticulum membrane)
   Genes: FAT1 [YBR041W]

1994. fatty-acid--CoA ligase (behenate), ER membrane (reversible) (r_2213_REV)
   docosanoyl-CoA + AMP + diphosphate → coenzyme A + ATP + behenate  (endoplasmic reticulum membrane)
   Genes: FAT1 [YBR041W]

1995. fatty-acid--CoA ligase (lignoceric acid), ER membrane (r_2214)
   coenzyme A + ATP + lignoceric acid → tetracosanoyl-CoA + AMP + diphosphate  (endoplasmic reticulum membrane)
   Genes: FAT1 [YBR041W]

1996. fatty-acid--CoA ligase (lignoceric acid), ER membrane (reversible) (r_2214_REV)
   tetracosanoyl-CoA + AMP + diphosphate → coenzyme A + ATP + lignoceric acid  (endoplasmic reticulum membrane)
   Genes: FAT1 [YBR041W]

1997. fatty-acid--CoA ligase (cerotic acid), ER membrane (r_2215)
   coenzyme A + ATP + cerotic acid → hexacosanoyl-CoA + AMP + diphosphate  (endoplasmic reticulum membrane)
   Genes: FAT1 [YBR041W]

1998. fatty-acid--CoA ligase (cerotic acid), ER membrane (reversible) (r_2215_REV)
   hexacosanoyl-CoA + AMP + diphosphate → coenzyme A + ATP + cerotic acid  (endoplasmic reticulum membrane)
   Genes: FAT1 [YBR041W]

1999. fatty-acid--CoA ligase (behenate), lipid particle (r_2216)
   coenzyme A + ATP + behenate → diphosphate + AMP + docosanoyl-CoA  (lipid particle)
   Genes: FAT1 [YBR041W]

2000. fatty-acid--CoA ligase (behenate), lipid particle (reversible) (r_2216_REV)
   diphosphate + AMP + docosanoyl-CoA → coenzyme A + ATP + behenate  (lipid particle)
   Genes: FAT1 [YBR041W]

2001. fatty-acid--CoA ligase (lignoceric acid), lipid particle (r_2217)
   coenzyme A + ATP + lignoceric acid → diphosphate + AMP + tetracosanoyl-CoA  (lipid particle)
   Genes: FAT1 [YBR041W]

2002. fatty-acid--CoA ligase (lignoceric acid), lipid particle (reversible) (r_2217_REV)
   diphosphate + AMP + tetracosanoyl-CoA → coenzyme A + ATP + lignoceric acid  (lipid particle)
   Genes: FAT1 [YBR041W]

2003. fatty-acid--CoA ligase (cerotic acid), lipid particle (r_2218)
   coenzyme A + ATP + cerotic acid → diphosphate + AMP + hexacosanoyl-CoA  (lipid particle)
   Genes: FAT1 [YBR041W]

2004. fatty-acid--CoA ligase (cerotic acid), lipid particle (reversible) (r_2218_REV)
   diphosphate + AMP + hexacosanoyl-CoA → coenzyme A + ATP + cerotic acid  (lipid particle)
   Genes: FAT1 [YBR041W]

2005. L-glutamate 5-semialdehyde dehydratase (r_1887)
   L-glutamic 5-semialdehyde → 1-pyrroline-5-carboxylate + H+ + H2O  (cytoplasm)

2006. L-glutamate 5-semialdehyde dehydratase (reversible) (r_1887_REV)
   1-pyrroline-5-carboxylate + H+ + H2O → L-glutamic 5-semialdehyde  (cytoplasm)

2007. pyridoxamine kinase (r_2026)
   ATP + pyridoxamine → ADP + H+ + pyridoxamine 5'-phosphate  (cytoplasm)

2008. pyridoxamine phosphatase (r_2027)
   H2O + pyridoxamine 5'-phosphate → phosphate + pyridoxamine  (cytoplasm)

2009. PA kinase (1-16:0, 2-16:1), Golgi membrane (r_3332)
   phosphatidate (1-16:0, 2-16:1) + ATP → ADP + 1,2-diacylglycerol 3-diphosphate (1-16:0, 2-16:1)  (Golgi membrane)

2010. PA kinase (1-16:0, 2-16:1), Golgi membrane (reversible) (r_3332_REV)
   ADP + 1,2-diacylglycerol 3-diphosphate (1-16:0, 2-16:1) → phosphatidate (1-16:0, 2-16:1) + ATP  (Golgi membrane)

2011. PA kinase (1-16:1, 2-16:1), Golgi membrane (r_3333)
   phosphatidate (1-16:1, 2-16:1) + ATP → ADP + 1,2-diacylglycerol 3-diphosphate (1-16:1, 2-16:1)  (Golgi membrane)

2012. PA kinase (1-16:1, 2-16:1), Golgi membrane (reversible) (r_3333_REV)
   ADP + 1,2-diacylglycerol 3-diphosphate (1-16:1, 2-16:1) → phosphatidate (1-16:1, 2-16:1) + ATP  (Golgi membrane)

2013. PA kinase (1-18:0, 2-16:1), Golgi membrane (r_3334)
   phosphatidate (1-18:0, 2-16:1) + ATP → ADP + 1,2-diacylglycerol 3-diphosphate (1-18:0, 2-16:1)  (Golgi membrane)

2014. PA kinase (1-18:0, 2-16:1), Golgi membrane (reversible) (r_3334_REV)
   ADP + 1,2-diacylglycerol 3-diphosphate (1-18:0, 2-16:1) → phosphatidate (1-18:0, 2-16:1) + ATP  (Golgi membrane)

2015. PA kinase (1-18:1, 2-16:1), Golgi membrane (r_3335)
   phosphatidate (1-18:1, 2-16:1) + ATP → ADP + 1,2-diacylglycerol 3-diphosphate (1-18:1, 2-16:1)  (Golgi membrane)

2016. PA kinase (1-18:1, 2-16:1), Golgi membrane (reversible) (r_3335_REV)
   ADP + 1,2-diacylglycerol 3-diphosphate (1-18:1, 2-16:1) → phosphatidate (1-18:1, 2-16:1) + ATP  (Golgi membrane)

2017. PA kinase (1-16:0, 2-18:1), Golgi membrane (r_3336)
   phosphatidate (1-16:0, 2-18:1) + ATP → ADP + 1,2-diacylglycerol 3-diphosphate (1-16:0, 2-18:1)  (Golgi membrane)

2018. PA kinase (1-16:0, 2-18:1), Golgi membrane (reversible) (r_3336_REV)
   ADP + 1,2-diacylglycerol 3-diphosphate (1-16:0, 2-18:1) → phosphatidate (1-16:0, 2-18:1) + ATP  (Golgi membrane)

2019. PA kinase (1-16:1, 2-18:1), Golgi membrane (r_3337)
   phosphatidate (1-16:1, 2-18:1) + ATP → ADP + 1,2-diacylglycerol 3-diphosphate (1-16:1, 2-18:1)  (Golgi membrane)

2020. PA kinase (1-16:1, 2-18:1), Golgi membrane (reversible) (r_3337_REV)
   ADP + 1,2-diacylglycerol 3-diphosphate (1-16:1, 2-18:1) → phosphatidate (1-16:1, 2-18:1) + ATP  (Golgi membrane)

2021. PA kinase (1-18:0, 2-18:1), Golgi membrane (r_3338)
   phosphatidate (1-18:0, 2-18:1) + ATP → ADP + 1,2-diacylglycerol 3-diphosphate (1-18:0, 2-18:1)  (Golgi membrane)

2022. PA kinase (1-18:0, 2-18:1), Golgi membrane (reversible) (r_3338_REV)
   ADP + 1,2-diacylglycerol 3-diphosphate (1-18:0, 2-18:1) → phosphatidate (1-18:0, 2-18:1) + ATP  (Golgi membrane)

2023. PA kinase (1-18:1, 2-18:1), Golgi membrane (r_3339)
   phosphatidate (1-18:1, 2-18:1) + ATP → ADP + 1,2-diacylglycerol 3-diphosphate (1-18:1, 2-18:1)  (Golgi membrane)

2024. PA kinase (1-18:1, 2-18:1), Golgi membrane (reversible) (r_3339_REV)
   ADP + 1,2-diacylglycerol 3-diphosphate (1-18:1, 2-18:1) → phosphatidate (1-18:1, 2-18:1) + ATP  (Golgi membrane)

2025. PA kinase (1-16:0, 2-16:1), vacuolar membrane (r_3340)
   phosphatidate (1-16:0, 2-16:1) + ATP → ADP + 1,2-diacylglycerol 3-diphosphate (1-16:0, 2-16:1)  (vacuolar membrane)

2026. PA kinase (1-16:0, 2-16:1), vacuolar membrane (reversible) (r_3340_REV)
   ADP + 1,2-diacylglycerol 3-diphosphate (1-16:0, 2-16:1) → phosphatidate (1-16:0, 2-16:1) + ATP  (vacuolar membrane)

2027. PA kinase (1-16:1, 2-16:1), vacuolar membrane (r_3341)
   phosphatidate (1-16:1, 2-16:1) + ATP → ADP + 1,2-diacylglycerol 3-diphosphate (1-16:1, 2-16:1)  (vacuolar membrane)

2028. PA kinase (1-16:1, 2-16:1), vacuolar membrane (reversible) (r_3341_REV)
   ADP + 1,2-diacylglycerol 3-diphosphate (1-16:1, 2-16:1) → phosphatidate (1-16:1, 2-16:1) + ATP  (vacuolar membrane)

2029. PA kinase (1-18:0, 2-16:1), vacuolar membrane (r_3342)
   phosphatidate (1-18:0, 2-16:1) + ATP → ADP + 1,2-diacylglycerol 3-diphosphate (1-18:0, 2-16:1)  (vacuolar membrane)

2030. PA kinase (1-18:0, 2-16:1), vacuolar membrane (reversible) (r_3342_REV)
   ADP + 1,2-diacylglycerol 3-diphosphate (1-18:0, 2-16:1) → phosphatidate (1-18:0, 2-16:1) + ATP  (vacuolar membrane)

2031. PA kinase (1-18:1, 2-16:1), vacuolar membrane (r_3343)
   phosphatidate (1-18:1, 2-16:1) + ATP → ADP + 1,2-diacylglycerol 3-diphosphate (1-18:1, 2-16:1)  (vacuolar membrane)

2032. PA kinase (1-18:1, 2-16:1), vacuolar membrane (reversible) (r_3343_REV)
   ADP + 1,2-diacylglycerol 3-diphosphate (1-18:1, 2-16:1) → phosphatidate (1-18:1, 2-16:1) + ATP  (vacuolar membrane)

2033. PA kinase (1-16:0, 2-18:1), vacuolar membrane (r_3344)
   phosphatidate (1-16:0, 2-18:1) + ATP → ADP + 1,2-diacylglycerol 3-diphosphate (1-16:0, 2-18:1)  (vacuolar membrane)

2034. PA kinase (1-16:0, 2-18:1), vacuolar membrane (reversible) (r_3344_REV)
   ADP + 1,2-diacylglycerol 3-diphosphate (1-16:0, 2-18:1) → phosphatidate (1-16:0, 2-18:1) + ATP  (vacuolar membrane)

2035. PA kinase (1-16:1, 2-18:1), vacuolar membrane (r_3345)
   phosphatidate (1-16:1, 2-18:1) + ATP → ADP + 1,2-diacylglycerol 3-diphosphate (1-16:1, 2-18:1)  (vacuolar membrane)

2036. PA kinase (1-16:1, 2-18:1), vacuolar membrane (reversible) (r_3345_REV)
   ADP + 1,2-diacylglycerol 3-diphosphate (1-16:1, 2-18:1) → phosphatidate (1-16:1, 2-18:1) + ATP  (vacuolar membrane)

2037. PA kinase (1-18:0, 2-18:1), vacuolar membrane (r_3346)
   phosphatidate (1-18:0, 2-18:1) + ATP → ADP + 1,2-diacylglycerol 3-diphosphate (1-18:0, 2-18:1)  (vacuolar membrane)

2038. PA kinase (1-18:0, 2-18:1), vacuolar membrane (reversible) (r_3346_REV)
   ADP + 1,2-diacylglycerol 3-diphosphate (1-18:0, 2-18:1) → phosphatidate (1-18:0, 2-18:1) + ATP  (vacuolar membrane)

2039. PA kinase (1-18:1, 2-18:1), vacuolar membrane (r_3347)
   phosphatidate (1-18:1, 2-18:1) + ATP → ADP + 1,2-diacylglycerol 3-diphosphate (1-18:1, 2-18:1)  (vacuolar membrane)

2040. PA kinase (1-18:1, 2-18:1), vacuolar membrane (reversible) (r_3347_REV)
   ADP + 1,2-diacylglycerol 3-diphosphate (1-18:1, 2-18:1) → phosphatidate (1-18:1, 2-18:1) + ATP  (vacuolar membrane)

2041. ATP:L-arginine Nomega-phosphotransferase (r_4366), EC 2.7.3.3
   ADP + H+ + N(omega)-phospho-L-arginine → ATP + L-arginine  (cytoplasm)

2042. ATP:L-arginine Nomega-phosphotransferase (reversible) (r_4366_REV), EC 2.7.3.3
   ATP + L-arginine → ADP + H+ + N(omega)-phospho-L-arginine  (cytoplasm)

2043. palmitoyl-CoA hydrolase (r_4583), EC 3.1.2.-, 3.1.2.2
   H2O + trans-2,cis-9-octadecadienoyl-CoA → coenzyme A + H+ + (9Z,12Z)-octadecadienoate  (cytoplasm)

2044. long-chain-fatty-acid---CoA ligase (r_4584), EC 6.2.1.3
   ATP + coenzyme A + (9Z,12Z)-octadecadienoate → AMP + diphosphate + trans-2,cis-9-octadecadienoyl-CoA  (cytoplasm)